glycogen biosynthesis III (from alpha-maltose 1-phosphate) in an organism or community that the file does not name
Subsystem of GCA_000020225.1 (dienerlab/2026_strain_course), a genome-scale metabolic model of an organism or community that the file does not name. It holds 7 reactions and 2 genes.

1. alpha-D-Glucose 1-phosphate 1,6-phosphomutase (rxn00704_c0), EC 5.4.2.2
   Glucose-1-phosphate ⇌ D-glucose-6-phosphate  (cytosol)
   Genes: CP001071_1_156
   KEGG R08639; MetaNetX MNXR102548

2. D-Ribose 1,5-phosphomutase (rxn00778_c0), EC 5.4.2.2
   Ribose 1-phosphate ⇌ ribose-5-phosphate  (cytosol)
   Genes: CP001071_1_156
   MetaNetX MNXR106810

3. alpha-D-Hexose 1-phosphate 1,6-phosphomutase (rxn02379_c0), EC 5.4.2.2
   alpha-D-Hexose 1-phosphate ⇌ alpha-D-Hexose 6-phosphate  (cytosol)
   Genes: CP001071_1_156
   KEGG R03319; MetaNetX MNXR108091

4. 1,4-alpha-glucan branching enzyme (glycogen -> bglycogen) (rxn08605_c0), EC 2.4.1.18
   branching glycogen → Glycogen  (cytosol)
   Genes: CP001071_1_1761

5. 1,4-alpha-glucan branching enzyme (rxn09399_c0), EC 2.4.1.18
   Amylose ⇌ Glycogen  (cytosol)
   Genes: CP001071_1_1761

6. alpha-D-glucose 1,6-phosphomutase (rxn12204_c0), EC 5.4.2.2
   Glucose-1-phosphate ⇌ beta-D-Glucose 6-phosphate  (cytosol)
   Genes: CP001071_1_156

7. D-Ribose 1,5-phosphomutase (rxn15115_c0), EC 5.4.2.2
   Ribose 1-phosphate ⇌ alpha-D-Ribose 5-phosphate  (cytosol)
   Genes: CP001071_1_156

Genes: CP001071_1_156, CP001071_1_1761